One subsystem of AGORA2 Ruminococcus nov ERR2230055, a genome-scale metabolic model of Ruminococcus nov ERR2230055, version 2.01: 4 reactions and 4 genes.

1. Adenine Phosphoribosyltransferase, EC 2.4.2.7, 2.4.2.8
   Adenine + 5-Phospho-alpha-D-ribose 1-diphosphate => AMP + Diphosphate  (cytosol)
   Genes: ERR2230055.contigs.RAST.CDS.681
   Rhea 16612; KEGG R00190; MetaNetX MNXR95482

2. Guanine Phosphoribosyltransferase, EC 2.4.2.22, 2.4.2.7, 2.4.2.8
   Guanine + 5-Phospho-alpha-D-ribose 1-diphosphate => GMP + Diphosphate  (cytosol)
   Genes: ERR2230055.contigs.RAST.CDS.1466
   Rhea 25427; KEGG R01229; MetaNetX MNXR100409

3. Hypoxanthine Phosphoribosyltransferase (Hypoxanthine), EC 2.4.2.8
   Hypoxanthine + 5-Phospho-alpha-D-ribose 1-diphosphate => IMP + Diphosphate  (cytosol)
   Genes: ERR2230055.contigs.RAST.CDS.1466
   Rhea 17976; KEGG R01132; MetaNetX MNXR100752

4. uracil phosphoribosyltransferase, EC 2.4.2.9
   5-Phospho-alpha-D-ribose 1-diphosphate + uracil => Diphosphate + UMP  (cytosol)
   Genes: ERR2230055.contigs.RAST.CDS.2996 and (ERR2230055.contigs.RAST.CDS.2996 or ERR2230055.contigs.RAST.CDS.384)
   KEGG R00966; MetaNetX MNXR105142

Genes: ERR2230055.contigs.RAST.CDS.681, ERR2230055.contigs.RAST.CDS.1466, ERR2230055.contigs.RAST.CDS.2996, ERR2230055.contigs.RAST.CDS.384

Subsystem: Nucleotide salvage pathway